D_formicigenerans (behzadk/ParaGEM): Aromatic Compound degradation
Organism: an organism or community that the file does not name
4 reactions.
The model file names no subsystems; reactions are grouped by the subsystem or pathway that their identifiers have in BiGG, VMH, KEGG or MetaCyc, so a group may be only a fragment of its pathway.

- ATP + CoA + 4 H+ + Benzoate => AMP + Diphosphate + Benzoyl-CoA in the cytosol. Benzoate CoA ligase (EC 6.2.1.25), no gene assigned.
- CoA + 4 H+ + O-Succinylbenzoyl-CoA <=> Succinyl-CoA + Benzoyl-CoA in the cytosol. Benzoylsuccinyl-CoA thiolase, no gene assigned.
- 4-Hydroxybenzoate + Succinyl-CoA <=> Succinate + 4 hydroxybenoyl CoA in the cytosol. Succinyl:4-hydroxybenzoate CoA transferase, no gene assigned.
- 6 H+ + 4 hydroxybenoyl CoA + Ferredoxin (reduced form 4:2) => H2O + Benzoyl-CoA + Ferredoxin (oxidized form 4:2) in the cytosol. 4-hydroxybenzoylCoA reducatse, no gene assigned.